Path2Models BMID000000141355: One carbon pool by folate
Organism: Helicobacter mustelae (strain ATCC 43772 / LMG 18044 / NCTC 12198 / 12198)
20 reactions and 14 genes.
The model assigns no subsystems; reactions are grouped by the KEGG pathway of their KEGG reaction, so a group may be only a fragment of its pathway. Arrows are two-way because the pipeline did not curate directions.

1. 5,10-methylenetetrahydrofolate,NADPH:dUMP C-methyltransferase, EC 2.1.1.148
   H(+) + (6R)-5,10-methylenetetrahydrofolate + dUMP + NADPH <-> dTMP + NADP(+) + (6S)-5,6,7,8-tetrahydrofolate  (intracellular)
   Genes: HMU13850 or MetaCyc_GJBK_1418_MONOMER
   KEGG R06613

2. 5,10-Methylenetetrahydrofolate:dUMP C-methyltransferase, EC 2.1.1.45
   (6R)-5,10-methylenetetrahydrofolate + dUMP <-> dTMP + dihydrofolate(2-)  (intracellular)
   KEGG R02101

3. 5,6,7,8-tetrahydrofolate:NADP+ oxidoreductase, EC 1.5.1.3
   H(+) + dihydrofolate(2-) + NADPH <-> NADP(+) + (6S)-5,6,7,8-tetrahydrofolate  (intracellular)
   KEGG R00939

4. 5,10-methylenetetrahydrofolate:NADP+ oxidoreductase, EC 1.5.1.5
   (6R)-5,10-methylenetetrahydrofolate + NADP(+) <-> (6R)-5,10-methenyltetrahydrofolate + NADPH  (intracellular)
   Genes: HMU06450 or MetaCyc_GJBK_668_MONOMER
   KEGG R01220

5. R04326, EC 2.1.2.2
   H2O + N(1)-(5-phospho-D-ribosyl)glycinamide(1-) + (6R)-5,10-methenyltetrahydrofolate <-> 2 H(+) + N(2)-formyl-N(1)-(5-phospho-D-ribosyl)glycinamide(2-) + (6S)-5,6,7,8-tetrahydrofolate  (intracellular)
   Genes: HMU07720
   KEGG R04326

6. 10-Formyltetrahydrofolate:5'-phosphoribosylglycinamide formyltransferase, EC 2.1.2.2
   H(+) + N(2)-formyl-N(1)-(5-phospho-D-ribosyl)glycinamide(2-) + (6S)-5,6,7,8-tetrahydrofolate <-> 10-formyltetrahydrofolate(2-) + N(1)-(5-phospho-D-ribosyl)glycinamide(1-)  (intracellular)
   Genes: HMU07720 or HMU11830 or MetaCyc_GJBK_798_MONOMER
   KEGG R04325

7. 10-Formyltetrahydrofolate:5'-phosphoribosyl-5-amino-4-imidazolecarboxamide formyltransferase, EC 2.1.2.3
   10-formyltetrahydrofolate(2-) + 5-amino-1-(5-phospho-D-ribosyl)imidazole-4-carboxamide(2-) <-> 5-formamido-1-(5-phospho-D-ribosyl)imidazole-4-carboxamide(2-) + (6S)-5,6,7,8-tetrahydrofolate  (intracellular)
   Genes: HMU11830 or HMU07720 or MetaCyc_GJBK_1213_MONOMER
   KEGG R04560

8. 5,10-Methylenetetrahydrofolate:glycine hydroxymethyltransferase, EC 2.1.2.1
   (6R)-5,10-methylenetetrahydrofolate + H2O + glycine <-> L-serine + (6S)-5,6,7,8-tetrahydrofolate  (intracellular)
   Genes: HMU11200 or MetaCyc_GJBK_1146_MONOMER
   KEGG R00945

9. 10-Formyltetrahydrofolate amidohydrolase, EC 3.5.1.10
   H2O + 10-formyltetrahydrofolate(2-) <-> H(+) + formate + (6S)-5,6,7,8-tetrahydrofolate  (intracellular)
   Genes: HMU05570 or MetaCyc_GJBK_583_MONOMER
   KEGG R00944

10. Formate:tetrahydrofolate ligase (ADP-forming), EC 3.5.4.9, 6.3.4.3
   ATP + formate + (6S)-5,6,7,8-tetrahydrofolate <-> 10-formyltetrahydrofolate(2-) + ADP + phosphate  (intracellular)
   Genes: HMU07720 or HMU11830 or MetaCyc_GJBK_668_MONOMER
   KEGG R00943

11. 5,10-Methenyltetrahydrofolate 5-hydrolase (decyclizing), EC 3.5.4.9, 6.3.4.3
   H2O + (6R)-5,10-methenyltetrahydrofolate <-> H(+) + 10-formyltetrahydrofolate(2-)  (intracellular)
   Genes: HMU06450 or MetaCyc_GJBK_668_MONOMER
   KEGG R01655

12. 10-Formyltetrahydrofolate:L-methionyl-tRNA N-formyltransferase, EC 2.1.2.9
   (6S)-5,6,7,8-tetrahydrofolate + N-formylmethionyl-tRNA(fMet) <-> 10-formyltetrahydrofolate(2-) + Met-tRNA(Met)  (intracellular)
   Genes: HMU04260
   KEGG R03940

13. 5,10-Methylenetetrahydrofolate:D-alanine 2-hydroxymethyltransferase, EC 2.1.2.7
   D-alanine zwitterion + (6R)-5,10-methylenetetrahydrofolate + H2O <-> 2-methylserine zwitterion + (6S)-5,6,7,8-tetrahydrofolate  (intracellular)
   Genes: HMU11200
   KEGG R01225

14. S-aminomethyldihydrolipoylprotein:(6S)-tetrahydrofolate aminomethyltransferase (ammonia-forming), EC 2.1.2.10
   NH4(+) + dihydrolipoylprotein + (6R)-5,10-methylenetetrahydrofolate <-> (6S)-5,6,7,8-tetrahydrofolate + S(8)-aminomethyldihydrolipoylprotein  (intracellular)
   Genes: HMU11200
   KEGG R04125

15. Trimethylsulfonium:tetrahydrofolate N-methyltransferase, EC 2.1.1.19
   H(+) + 5-methyltetrahydrofolate(2-) + dimethyl sulfide <-> trimethylsulfonium + (6S)-5,6,7,8-tetrahydrofolate  (intracellular)
   KEGG R02573

16. 5-Methyltetrahydrofolate:L-homocysteine S-methyltransferase, EC 2.1.1.13, 2.1.1.14
   L-methionine zwitterion + (6S)-5,6,7,8-tetrahydrofolate <-> homocysteine zwitterion + 5-methyltetrahydrofolate(2-)  (intracellular)
   KEGG R00946

17. 5-methyltetrahydrofolate:ferredoxin oxidoreductase, EC 1.5.7.1
   2 H(+) + 2 reduced ferredoxin + (6R)-5,10-methylenetetrahydrofolate <-> 2 oxidized ferredoxin + 5-methyltetrahydrofolate(2-)  (intracellular)
   KEGG R01217

18. 5-methyltetrahydrofolate:NAD+ oxidoreductase, EC 1.5.1.20
   H(+) + NADH(2-) + (6R)-5,10-methylenetetrahydrofolate <-> 5-methyltetrahydrofolate(2-) + NAD(+)  (intracellular)
   KEGG R07168

19. 5,10-methylenetetrahydrofolate:NAD+ oxidoreductase, EC 1.5.1.15, 1.5.1.5
   (6R)-5,10-methylenetetrahydrofolate + NAD(+) <-> NADH(2-) + (6R)-5,10-methenyltetrahydrofolate  (intracellular)
   Genes: HMU06450 or MetaCyc_GJBK_668_MONOMER
   KEGG R01218

20. 5-Formyltetrahydrofolate cyclo-ligase (ADP-forming), EC 6.3.3.2
   H(+) + ATP + 5-Formyltetrahydrofolate <-> H(+) + (6R)-5,10-methenyltetrahydrofolate + ADP + phosphate  (intracellular)
   Genes: HMU13260
   KEGG R02301